One subsystem of 1121114.32 (emmamglass/ProbioticsAndWomensHealth), a genome-scale metabolic model of Blautia producta ATCC 27340 = DSM 2950: 20 reactions and 27 genes.
The model file names no subsystems; reactions are grouped by the subsystem or pathway that their identifiers have in BiGG, VMH, KEGG or MetaCyc, so a group may be only a fragment of its pathway.
The model names genes by KEGG entries, such as bpro:PMF13cell1_04914. These are probably homologs, not this organism's own genes.

1. Shikimate 5-Dehydrogenase, EC 1.1.1.25, 1.1.1.282
   Shikimate + NADP <=> 3-Dehydroshikimate + NADPH + H+  (cytosol)
   Genes: bpro:PMF13cell1_04914 or bmh:BMWSH_3189

2. 3-DEHYDROQUINATE-DEHYDRATASE-RXN, EC 4.2.1.10
   5-Dehydroquinate <=> H2O + 3-Dehydroshikimate  (cytosol)
   Genes: bpro:PMF13cell1_04913

3. ATP:shikimate 3-phosphotransferase, EC 2.7.1.71
   ATP + Shikimate <=> 3-phosphoshikimate + ADP + H+  (cytosol)
   Genes: bpro:PMF13cell1_03851 or bpro:PMF13cell1_02421 or bpro:PMF13cell1_01406

4. 3-Phosphoshikimate 1-Carboxyvinyltransferase, EC 2.5.1.19
   Phosphoenolpyruvate + 3-phosphoshikimate => 5-O--1-Carboxyvinyl-3-phosphoshikimate + Phosphate  (cytosol)
   Genes: bpro:PMF13cell1_03708

5. Chorismate Synthase, EC 4.2.3.5
   5-O--1-Carboxyvinyl-3-phosphoshikimate => Phosphate + Chorismate  (cytosol)
   Genes: bpro:PMF13cell1_00195

6. ANS, EC 4.1.3.27
   Chorismate + L-Glutamine => Anthranilate + Pyruvate + L-Glutamate + H+  (cytosol)
   Genes: bpro:PMF13cell1_04197 or bpro:PMF13cell1_04198

7. ANPRT, EC 2.4.2.18
   Anthranilate + PRPP => N-5-phosphoribosyl-anthranilate + PPi + H+  (cytosol)
   Genes: bpro:PMF13cell1_04197 or daa:AKL17_1428

8. Pra Isomerase, EC 5.3.1.24
   N-5-phosphoribosyl-anthranilate <=> 1-(2-carboxyphenylamino)-1-deoxyribulose 5-phosphate  (cytosol)
   Genes: bpro:PMF13cell1_04195

9. 1-(2-Carboxyphenylamino)-1-deoxy-D-ribulose-5-phosphate, EC 4.1.1.48
   1-(2-carboxyphenylamino)-1-deoxyribulose 5-phosphate + H+ => H2O + CO2 + Indoleglycerol phosphate  (cytosol)
   Genes: bpro:PMF13cell1_04196

10. (1S,2R)-1-C-(Indol-3-Yl)Glycerol 3-Phosphate D-Glyceraldehyde-3-Phosphate-Lyase, EC 4.1.2.8, 4.2.1.20
   Indoleglycerol phosphate <=> indol + Glyceraldehyde3-phosphate  (cytosol)
   Genes: bpro:PMF13cell1_04194 or bpro:PMF13cell1_03279 or bpro:PMF13cell1_04583 or bpro:PMF13cell1_04193

11. L-Serine hydro-lyase (adding indoleglycerol-phosphate), EC 4.2.1.122, 4.2.1.20
   L-Serine + indol => L-Tryptophan + H2O  (cytosol)
   Genes: bpro:PMF13cell1_04194 or bpro:PMF13cell1_03279 or bpro:PMF13cell1_04583 or bpro:PMF13cell1_04193

12. Chorismate Pyruvate-Lyase (Amino-Accepting; Anthranilate-Forming), EC 4.1.3.27
   NH3 + Chorismate => H2O + Pyruvate + H+ + Anthranilate  (cytosol)
   Genes: bpro:PMF13cell1_04197 or bpro:PMF13cell1_04198

13. Chorismate Mutase, EC 5.4.99.5
   Chorismate => Prephenate  (cytosol)
   Genes: jar:G7057_06415 or bpro:PMF13cell1_00912 or bpro:PMF13cell1_04410

14. Prephenate Dehydrogenase, EC 1.3.1.12
   Prephenate + NAD => p-hydroxyphenylpyruvate + NADH + CO2  (cytosol)
   Genes: bpro:PMF13cell1_03709

15. Prephenate Dehydratase, EC 4.2.1.51, 4.2.1.91
   H+ + Prephenate => H2O + CO2 + Phenylpyruvate  (cytosol)
   Genes: bro:BRAD285_3567 or vbr:A6E01_16510 or bpro:PMF13cell1_04410

16. L-arogenate:2-oxoglutarate aminotransferase, EC 2.6.1.57, 2.6.1.78
   Oxaloacetate + Pretyrosine <=> L-Aspartate + Prephenate  (cytosol)
   Genes: mdv:C5Q96_00430

17. Dahpsyn-Rxn.N, EC 2.5.1.54, 4.1.2.15
   H2O + Phosphoenolpyruvate + D-Erythrose4-phosphate => Phosphate + DAHP  (cytosol)
   Genes: bpro:PMF13cell1_04675 or bpro:PMF13cell1_04872

18. 3-Dehydroquinate-Synthase-Rxn.D, EC 4.2.3.4
   DAHP => 5-Dehydroquinate + Phosphate  (cytosol)
   Genes: bpro:PMF13cell1_03851

19. L-Arogenate hydro-lyase (decarboxylating), EC 4.2.1.51, 4.2.1.91
   Pretyrosine + H+ => H2O + CO2 + L-Phenylalanine  (cytosol)
   Genes: bro:BRAD285_3567 or vbr:A6E01_16510 or bpro:PMF13cell1_04410

20. 2-amino-3,7-dideoxy-D-threo-hept-6-ulosonate synthase, EC 2.2.1.-, 2.2.1.10, 4.1.2.-
   6-deoxy-5-ketofructose 1-phosphate + L-Aspartate4-semialdehyde <=> Hydroxypyruvaldehyde phosphate + 2-Amino-3,7-dideoxy-D-threo-hept-6-ulosonic acid  (cytosol)
   Genes: csci:HDCHBGLK_02271

Subsystem: Phenylalanine, tyrosine and tryptophan biosynthesis